Shewanella_baltica_S14_bc11_testmultiplegenomes (TheMEMOLab/SalmonMicrobialGenomeAtlas_SMGA): NAD metabolism
Organism: Shewanella baltica
18 reactions and 15 genes.

1. L-aspartate oxidase (ASPO1), EC 1.4.3.16, 1.4.3.2
   L-aspartate + H2O + O2 -> Hydrogen peroxide + Ammonium + Oxaloacetate  (cytosol)
   Genes: Shewanella_baltica_S14_bc11__testmultiplegenomes.RAST.CDS.3313

2. L-aspartate oxidase (ASPO5), EC 1.5.99
   L-aspartate + Fumarate -> H+ + Iminoaspartate + Succinate  (cytosol)

3. quinolinate synthase (QULNS), EC 2.5.1.72
   Dihydroxyacetone phosphate + Iminoaspartate -> 2 H2O + phosphate + quinolinate(2-)  (cytosol)
   Genes: Shewanella_baltica_S14_bc11__testmultiplegenomes.RAST.CDS.2158

4. Nicotinate-Nucleotide Diphosphorylase (Carboxylating) (NNDPR), EC 2.4.2.19
   2 H+ + 5-Phospho-alpha-D-ribose 1-diphosphate + quinolinate(2-) -> CO2 + Nicotinate D-ribonucleotide + Diphosphate  (cytosol)
   Genes: Shewanella_baltica_S14_bc11__testmultiplegenomes.RAST.CDS.428

5. Nicotinate-Nucleotide Adenylyltransferase (NNATr), EC 2.7.7.1, 2.7.7.18
   ATP + H+ + Nicotinate D-ribonucleotide -> Deamino-NAD+ + Diphosphate  (cytosol)
   Genes: Shewanella_baltica_S14_bc11__testmultiplegenomes.RAST.CDS.1061

6. NAD synthase (nh3) (NADS1), EC 6.3.1.5, 6.3.5.1
   ATP + Deamino-NAD+ + Ammonium -> AMP + H+ + NAD+ + Diphosphate  (cytosol)
   Genes: Shewanella_baltica_S14_bc11__testmultiplegenomes.RAST.CDS.1831

7. Nicotinate-nucleotide dimethylbenzimidazole phosphoribosyltransferase (NNDMBRT), EC 2.4.2.21
   5,6-Dimethylbenzimidazole + Nicotinate D-ribonucleotide -> N1-(5-Phospho-alpha-D-ribosyl)-5,6-dimethylbenzimidazole + H+ + Nicotinate  (cytosol)
   Genes: Shewanella_baltica_S14_bc11__testmultiplegenomes.RAST.CDS.3591

8. nucleotide phosphatase (NP1_r), EC 2.4.2.1
   H+ + Nicotinate + alpha-D-Ribose 1-phosphate <-> Nicotinate D-ribonucleoside + phosphate  (cytosol)
   Genes: Shewanella_baltica_S14_bc11__testmultiplegenomes.RAST.CDS.1110

9. Nicotinate D-Ribonucleoside Kinase (NICRNS), EC 2.7.1.173
   ATP + Nicotinate D-ribonucleoside -> ADP + H+ + Nicotinate D-ribonucleotide  (cytosol)

10. Nicotinate D-Ribonucleotide Phosphohydrolase (NT5C), EC 3.1.3.-, 3.1.3.5
   H2O + Nicotinate D-ribonucleotide -> Nicotinate D-ribonucleoside + phosphate  (cytosol)
   Genes: Shewanella_baltica_S14_bc11__testmultiplegenomes.RAST.CDS.1196 or (Shewanella_baltica_S14_bc11__testmultiplegenomes.RAST.CDS.3160 or Shewanella_baltica_S14_bc11__testmultiplegenomes.RAST.CDS.1783) or (Shewanella_baltica_S14_bc11__testmultiplegenomes.RAST.CDS.2668 or Shewanella_baltica_S14_bc11__testmultiplegenomes.RAST.CDS.1196)

11. Nicotinamide-D-Ribonucleotide Amidohydrolase (r0527)
   H2O + NMN <-> Ammonium + Nicotinate D-ribonucleotide  (cytosol)
   Genes: Shewanella_baltica_S14_bc11__testmultiplegenomes.RAST.CDS.249

12. L-aspartate oxidase (ASPO6), EC 1.4.3.16
   L-aspartate + O2 -> Hydrogen peroxide + H+ + Iminoaspartate  (cytosol)
   Genes: Shewanella_baltica_S14_bc11__testmultiplegenomes.RAST.CDS.3313

13. NAD Kinase (NADK), EC 2.7.1.23
   ATP + NAD+ -> ADP + H+ + NADP+  (cytosol)
   Genes: Shewanella_baltica_S14_bc11__testmultiplegenomes.RAST.CDS.1317

14. NAD kinase (dTTP) (NADK2), EC 2.7.1.23
   dTTP + NAD+ -> dTDP + H+ + NADP+  (cytosol)
   Genes: Shewanella_baltica_S14_bc11__testmultiplegenomes.RAST.CDS.1317

15. nicotinamide-nucleotide adenylyltransferase (NMNAT), EC 2.7.7.1, 2.7.7.18
   ATP + H+ + NMN -> NAD+ + Diphosphate  (cytosol)
   Genes: Shewanella_baltica_S14_bc11__testmultiplegenomes.RAST.CDS.1061

16. Purine-Nucleoside Phosphorylase (PNP), EC 2.4.2, 2.4.2.1
   phosphate + N-Ribosylnicotinamide <-> H+ + Nicotinamide + alpha-D-Ribose 1-phosphate  (cytosol)
   Genes: Shewanella_baltica_S14_bc11__testmultiplegenomes.RAST.CDS.1110

17. NAD(P) transhydrogenase (B-specific) (THD1)
   NAD+ + NADPH <-> NADH + NADP+  (cytosol)
   Genes: Shewanella_baltica_S14_bc11__testmultiplegenomes.RAST.CDS.3664 or Shewanella_baltica_S14_bc11__testmultiplegenomes.RAST.CDS.3664 or Shewanella_baltica_S14_bc11__testmultiplegenomes.RAST.CDS.3665

18. NAD(P) transhydrogenase (THD2), EC 1.6.1.1
   2 H+ [extracellular space] + NADH [cytosol] + NADP+ [cytosol] -> 2 H+ [cytosol] + NAD+ [cytosol] + NADPH [cytosol]
   Genes: Shewanella_baltica_S14_bc11__testmultiplegenomes.RAST.CDS.3664 or Shewanella_baltica_S14_bc11__testmultiplegenomes.RAST.CDS.3665 or Shewanella_baltica_S14_bc11__testmultiplegenomes.RAST.CDS.3664